One subsystem of GCA_000018045.1 (dienerlab/2026_strain_course), a genome-scale metabolic model of an organism or community that the file does not name: 25 reactions and 21 genes.

- H2O + D-fructose-1,6-bisphosphate → Phosphate + D-fructose-6-phosphate in the cytosol. D-Fructose-1,6-bisphosphate 1-phosphohydrolase (EC 3.1.3.11), encoded by CP000822_1_1961 or CP000822_1_2316 or CP000822_1_2555 or CP000822_1_2995 or CP000822_1_3575.
- D-fructose-6-phosphate + Glyceraldehyde3-phosphate ⇌ D-Xylulose5-phosphate + D-Erythrose4-phosphate in the cytosol. D-Fructose 6-phosphate:D-glyceraldehyde-3-phosphate glycolaldehyde transferase (EC 2.2.1.1), encoded by CP000822_1_272 or CP000822_1_3579.
- D-Ribulose5-phosphate ⇌ D-Xylulose5-phosphate in the cytosol. D-Ribulose-5-phosphate 3-epimerase (EC 5.1.3.1), encoded by CP000822_1_3990.
- Glyceraldehyde3-phosphate + Sedoheptulose7-phosphate ⇌ ribose-5-phosphate + D-Xylulose5-phosphate in the cytosol. Sedoheptulose-7-phosphate:D-glyceraldehyde-3-phosphate glycolaldehyde transferase (EC 2.2.1.1), encoded by CP000822_1_272 or CP000822_1_3579.
- ribose-5-phosphate ⇌ D-Ribulose5-phosphate in the cytosol. D-ribose-5-phosphate aldose-ketose-isomerase (EC 5.3.1.6), encoded by CP000822_1_3149 or CP000822_1_3554.
- ATP + D-Ribulose5-phosphate → H+ + ADP + D-Ribulose 1,5-bisphosphate in the cytosol. ATP:D-ribulose-5-phosphate 1-phosphotransferase (EC 2.7.1.19), encoded by CP000822_1_3964.
- alpha-D-Ribose 5-phosphate ⇌ D-Ribulose5-phosphate in the cytosol. D-ribose-5-phosphate aldose-ketose-isomerase (EC 5.3.1.6), encoded by CP000822_1_3149 or CP000822_1_3554.
- ribose-5-phosphate + Aminofructose 6-phosphate ⇌ Sedoheptulose7-phosphate + Iminoerythrose 4-phosphate in the cytosol. sedoheptulose-7-phosphate:D-glyceraldehyde-3-phosphate glycolaldehydetransferase (EC 2.2.1.1), encoded by CP000822_1_272 or CP000822_1_3579.
- TPP + Sedoheptulose7-phosphate ⇌ ribose-5-phosphate + 2-(1,2-Dihydroxyethyl)-TPP in the cytosol. D-Sedoheptulose-7-phosphate:thiamin diphosphate glycolaldehydetransferase (EC 2.2.1.1), encoded by CP000822_1_272 or CP000822_1_3579.
- TPP + D-Xylulose5-phosphate ⇌ Glyceraldehyde3-phosphate + 2-(1,2-Dihydroxyethyl)-TPP in the cytosol. D-xylulose-5-phosphate:thiamin diphosphate glycolaldehydetransferase (EC 2.2.1.1), encoded by CP000822_1_272 or CP000822_1_3579.
- Glyceraldehyde3-phosphate ⇌ Glycerone-phosphate in the cytosol. D-glyceraldehyde-3-phosphate aldose-ketose-isomerase (EC 5.3.1.1), encoded by CP000822_1_2559.
- D-fructose-1,6-bisphosphate ⇌ Glycerone-phosphate + Glyceraldehyde3-phosphate in the cytosol. D-fructose-1,6-bisphosphate D-glyceraldehyde-3-phosphate-lyase (glycerone-phosphate-forming) (EC 4.1.2.13), encoded by CP000822_1_3161 or CP000822_1_3565 or CP000822_1_3772 or CP000822_1_575.
- Sedoheptulose 1,7-bisphosphate ⇌ Glycerone-phosphate + D-Erythrose4-phosphate in the cytosol. Sedoheptulose 1,7-bisphosphate D-glyceraldehyde-3-phosphate-lyase (EC 4.1.2.13), encoded by CP000822_1_3161 or CP000822_1_3565 or CP000822_1_3772 or CP000822_1_575.
- D-fructose-1-phosphate ⇌ Glycerone-phosphate + D-Glyceraldehyde in the cytosol. D-Fructose 1-phosphate D-glyceraldehyde-3-phosphate-lyase (EC 4.1.2.13), encoded by CP000822_1_3161 or CP000822_1_3565 or CP000822_1_3772 or CP000822_1_575.
- 1,6-di-O-phosphonato-beta-D-fructofuranose ⇌ Glycerone-phosphate + Glyceraldehyde3-phosphate in the cytosol. beta-D-fructose-1,6-bisphosphate D-glyceraldehyde-3-phosphate-lyase (glycerone-phosphate-forming) (EC 4.1.2.13), encoded by CP000822_1_3161 or CP000822_1_3565 or CP000822_1_3772 or CP000822_1_575.
- Phosphate + NAD + Glyceraldehyde3-phosphate ⇌ H+ + NADH + 1,3-Bisphospho-D-glycerate in the cytosol. D-Glyceraldehyde-3-phosphate:NAD+ oxidoreductase(phosphorylating) (EC 1.2.1.12), encoded by CP000822_1_1208 or CP000822_1_1496 or CP000822_1_3567 or CP000822_1_359.
- H+ + NADPH + 1,3-Bisphospho-D-glycerate → Phosphate + NADP + Glyceraldehyde3-phosphate in the cytosol. D-Glyceraldehyde-3-phosphate:NADP+ oxidoreductase(phosphorylating) (EC 1.2.1.13), encoded by CP000822_1_1208 or CP000822_1_1496 or CP000822_1_3567 or CP000822_1_359.
- Glyceraldehyde3-phosphate + Sedoheptulose7-phosphate ⇌ D-Xylulose5-phosphate + alpha-D-Ribose 5-phosphate in the cytosol. Sedoheptulose-7-phosphate:D-glyceraldehyde-3-phosphate glycolaldehyde transferase (EC 2.2.1.1), encoded by CP000822_1_272 or CP000822_1_3579.
- Glyceraldehyde3-phosphate + 6-O-phosphonato-beta-D-fructofuranose ⇌ D-Xylulose5-phosphate + D-Erythrose4-phosphate in the cytosol. beta-D-Fructose 6-phosphate:D-glyceraldehyde-3-phosphate glycolaldehyde transferase (EC 2.2.1.1), encoded by CP000822_1_272 or CP000822_1_3579.
- Aminofructose 6-phosphate + alpha-D-Ribose 5-phosphate ⇌ Sedoheptulose7-phosphate + Iminoerythrose 4-phosphate in the cytosol. sedoheptulose-7-phosphate:D-glyceraldehyde-3-phosphate glycolaldehydetransferase (EC 2.2.1.1), encoded by CP000822_1_272 or CP000822_1_3579.
- TPP + Sedoheptulose7-phosphate ⇌ 2-(1,2-Dihydroxyethyl)-TPP + alpha-D-Ribose 5-phosphate in the cytosol. D-Sedoheptulose-7-phosphate:thiamin diphosphate glycolaldehydetransferase (EC 2.2.1.1), encoded by CP000822_1_272 or CP000822_1_3579.
- ATP + 3-Phosphoglycerate ⇌ ADP + 1,3-Bisphospho-D-glycerate in the cytosol. ATP:3-phospho-D-glycerate 1-phosphotransferase (EC 2.7.2.3), encoded by CP000822_1_3566.
- H2O + Sedoheptulose 1,7-bisphosphate → Phosphate + Sedoheptulose7-phosphate in the cytosol. Sedoheptulose 1,7-bisphosphate 1-phosphohydrolase (EC 3.1.3.37), encoded by CP000822_1_2555 or CP000822_1_3575.
- H2O + 1,6-di-O-phosphonato-beta-D-fructofuranose → Phosphate + 6-O-phosphonato-beta-D-fructofuranose in the cytosol. beta-D-Fructose 1,6-bisphosphate 1-phosphohydrolase (EC 3.1.3.11), encoded by CP000822_1_1961 or CP000822_1_2316 or CP000822_1_2555 or CP000822_1_2995 or CP000822_1_3575.
- H2O + 1,6-di-O-phosphonato-beta-D-fructofuranose → Phosphate + D-fructose-6-phosphate in the cytosol. Fructose-bisphosphatase (EC 3.1.3.11), encoded by CP000822_1_1961 or CP000822_1_2316 or CP000822_1_2555 or CP000822_1_2995 or CP000822_1_3575.

Subsystem: Calvin-Benson-Bassham cycle